One subsystem of Path2Models BMID000000141990, a genome-scale metabolic model of Rhodococcus erythropolis (strain PR4 / NBRC 100887): 6 reactions and 4 genes.
The model assigns no subsystems; reactions are grouped by the KEGG pathway of their KEGG reaction, so a group may be only a fragment of its pathway. Arrows are two-way because the pipeline did not curate directions.

1. R07771, EC 2.7.7.63
   AMP + a [lipoyl-carrier protein] N6-lipoyl-L-lysine <=> lipoyl-AMP(1-) + apoprotein  (intracellular)
   Genes: RER_26830

2. ATP:lipoate adenylyltransferase, EC 2.7.7.63
   H(+) + lipoate + ATP <=> diphosphate(3-) + lipoyl-AMP(1-)  (intracellular)
   Genes: RER_26830 or MetaCyc_GHDE_2710_MONOMER

3. lipoyl-[acp]:protein N6-lipoyltransferase, EC 2.3.1.181
   holo-[acyl-carrier protein] + a [lipoyl-carrier protein] N6-lipoyl-L-lysine <=> Lipoyl-[acp] + apoprotein  (intracellular)
   Genes: RER_36190

4. octanoyl-[acp]:sulfur sulfurtransferase, EC 2.8.1.8
   2 5'-deoxyadenosine + 2 L-methionine zwitterion + Lipoyl-[acp] <=> 2 S-adenosyl-L-methionine + 2 a sulfur acceptor + octanoyl-[acyl-carrier protein]  (intracellular)
   Genes: RER_36200

5. protein N6-(octanoyl)lysine:sulfur sulfurtransferase, EC 2.8.1.8
   2 5'-deoxyadenosine + 2 L-methionine zwitterion + a [lipoyl-carrier protein] N6-lipoyl-L-lysine <=> 2 S-adenosyl-L-methionine + Protein N6-(octanoyl)lysine + 2 a sulfur acceptor  (intracellular)
   Genes: RER_36200

6. octanoyl-[acp]:protein N6-octanoyltransferase, EC 2.3.1.181
   apoprotein + octanoyl-[acyl-carrier protein] <=> Protein N6-(octanoyl)lysine + holo-[acyl-carrier protein]  (intracellular)
   Genes: RER_36190

Subsystem: Lipoic acid metabolism